One subsystem of GCF_001423055 (apachecolab/GEM-Generation-Pipeline), a genome-scale metabolic model of an organism or community that the file does not name: 9 reactions and 8 genes.
The model file names no subsystems; reactions are grouped by the subsystem or pathway that their identifiers have in BiGG, VMH, KEGG or MetaCyc, so a group may be only a fragment of its pathway.

1. 3-hydroxyacyl-CoA dehydratase (3-hydroxyisobutyryl-CoA) (mitochondria), EC 4.2.1.17
   2-Methylprop-2-enoyl-CoA + H2O -> (S)-3-Hydroxyisobutyryl-CoA  (cytosol)
   Genes: WP_055786934.1 or WP_055793690.1

2. 2 Methylprop 2 enoyl CoA  2 Methylbut 2 enoyl CoA, EC 4.2.1.17
   Trans-2-Methylbut-2-enoyl-CoA + H2O -> (S)-3-Hydroxy-2-methylbutyryl-CoA  (cytosol)
   Genes: WP_055786934.1 or WP_055793690.1

3. 3 hydroxyacyl CoA dehydrogenase  2 Methylacetoacetyl CoA, EC 1.1.1.178, 1.1.1.35
   (S)-3-Hydroxy-2-methylbutyryl-CoA + NAD+ <-> 2-Methyl-3-acetoacetyl-CoA + H+ + NADH  (cytosol)
   Genes: WP_055791309.1 or WP_055792248.1 or WP_055793508.1

4. 2-Methylacetyl-CoA thiolase, EC 2.3.1.16, 2.3.1.9
   2-Methyl-3-acetoacetyl-CoA + CoA -> Acetyl-CoA + Propanoyl-CoA  (cytosol)
   Genes: WP_055787926.1

5. MCTC_1
   3-Methylbut-2-enoyl-CoA + ATP + Bicarbonate -> 3-Methylglutaconyl-CoA + ADP + Phosphate + H+  (cytosol)
   Genes: WP_055784826.1

6. Methylglutaconyl-CoA hydratase, EC 4.2.1.18
   3-Methylglutaconyl-CoA + H2O <-> Hydroxymethylglutaryl CoA  (cytosol)

7. 2-oxoisovalerate dehydrogenase (acylating; 4-methyl-2-oxopentaoate), EC 1.2.1.25
   4-Methyl-2-oxopentanoate + CoA + NAD+ <-> CO2 + Isovaleryl-CoA + NADH  (cytosol)
   Genes: WP_055792301.1

8. 2-oxoisovalerate dehydrogenase (acylating; 3-methyl-2-oxobutanoate), EC 1.2.1.25
   3-Methyl-2-oxobutanoate + CoA + NAD+ -> CO2 + Isobutyryl-CoA + NADH  (cytosol)
   Genes: WP_055792301.1

9. 2-oxoisovalerate dehydrogenase (acylating; 3-methyl-2-oxopentanoate), EC 1.2.1.25
   (S)-3-Methyl-2-oxopentanoate + CoA + NAD+ -> 2-Methylbutanoyl-CoA + CO2 + NADH  (cytosol)
   Genes: WP_055792301.1

Subsystem: Valine, leucine and isoleucine degradation